Cardiolipin Biosynthesis CL(14:0/15:0/15:0/i-17:0) (SMP0627179)

Organism: Rattus norvegicus
Category: Metabolite Pathway / Metabolic
Propagated by homology from SMP0199354

Summary
Cardiolipin (CL) is an important component of the inner mitochondrial membrane where it constitutes about 20% of the total lipid composition. It is essential for the optimal function of numerous enzymes that are involved in mitochondrial energy metabolism (Wikipedia). Cardiolipin biosynthesis occurs mainly in the mitochondria, but there also exists an alternative synthesis route for CDP-diacylglycerol that takes place in the endoplasmic reticulum. This second route may supplement this pathway. All membrane-localized enzymes are coloured dark green in the image. First, dihydroxyacetone phosphate (or glycerone phosphate) from glycolysis is used by the cytosolic enzyme glycerol-3-phosphate dehydrogenase [NAD(+)] to synthesize sn-glycerol 3-phosphate. Second, the mitochondrial outer membrane enzyme glycerol-3-phosphate acyltransferase esterifies an acyl-group to the sn-1 position of sn-glycerol 3-phosphate to form 1-acyl-sn-glycerol 3-phosphate (lysophosphatidic acid or LPA). Third, the enzyme 1-acyl-sn-glycerol-3-phosphate acyltransferase converts LPA into phosphatidic acid (PA or 1,2-diacyl-sn-glycerol 3-phosphate) by esterifying an acyl-group to the sn-2 position of the glycerol backbone. PA is then transferred to the inner mitochondrial membrane to continue cardiolipin synthesis. Fourth, magnesium-dependent phosphatidate cytidylyltransferase catalyzes the conversion of PA into CDP-diacylglycerol. Fifth, CDP-diacylglycerol--glycerol-3-phosphate 3-phosphatidyltransferase synthesizes phosphatidylglycerophosphate (PGP). Sixth, phosphatidylglycerophosphatase and protein-tyrosine phosphatase dephosphorylates PGP to form phosphatidylglycerol (PG). Last, cardiolipin synthase catalyzes the synthesis of cardiolipin by transferring a phosphatidyl group from a second CDP-diacylglycerol to PG. It requires a divalent metal cation cofactor.

References
PMID 15057822, PMID 22673903, PMID 15489334, PMID 15632090